Pathway: Metabolic pathways - Burkholderia seminalis (part 7 of 10)
KEGG pathway bsem01100
Organism: Burkholderia seminalis (Prokaryotes > Bacteria > Betaproteobacteria > Burkholderia)
Genes are placed on KEGG's reference pathway by orthology. The organism may not use every step.

Further reactions:
- D-Ribose 5-phosphate <=> 5-Phospho-alpha-D-ribose 1-diphosphate. ATP + D-Ribose 5-phosphate <=> AMP + 5-Phospho-alpha-D-ribose 1-diphosphate (R01049, EC 2.7.6.1). Catalysed by ribose-phosphate pyrophosphokinase: WJ12_14080.
- Thiosulfate <=> Sulfate. Thiosulfate + 5 H2O + 8 Ferricytochrome c <=> 2 Sulfate + 8 Ferrocytochrome c + 10 H+ (R10151). Catalysed by sulfane dehydrogenase subunit SoxC: WJ12_18425; S-disulfanyl-L-cysteine oxidoreductase SoxD: WJ12_18430.
- 2-Oxoadipate <=> Glutaryl-CoA. 2-Oxoadipate + CoA + NAD+ <=> Glutaryl-CoA + CO2 + NADH + H+ (R01933, EC 1.2.1.-). Catalysed by dihydrolipoyl dehydrogenase: WJ12_06080, WJ12_07445, WJ12_10760; 2-oxoglutarate dehydrogenase E2 component (dihydrolipoamide succinyltransferase): WJ12_07440.
- 3-Dehydroshikimate <=> 3,4-Dihydroxybenzoate. 3-Dehydroshikimate <=> 3,4-Dihydroxybenzoate + H2O (R01627, EC 4.2.1.118). Catalysed by 3-dehydroshikimate dehydratase: WJ12_32575.
- Malonyl-[acyl-carrier protein] + Hexadecanoyl-[acp] <=> 3-Oxostearoyl-[acp]. Hexadecanoyl-[acp] + Malonyl-[acyl-carrier protein] <=> 3-Oxostearoyl-[acp] + Acyl-carrier protein + CO2 (R07762, EC 2.3.1.179, 2.3.1.41). Catalysed by 3-oxoacyl-[acyl-carrier-protein] synthase I: WJ12_13840; 3-oxoacyl-[acyl-carrier-protein] synthase II: WJ12_05250.
- 3-Oxostearoyl-[acp] <=> (3R)-3-Hydroxyoctadecanoyl-[acyl-carrier protein]. 3-Oxostearoyl-[acp] + NADPH + H+ <=> (3R)-3-Hydroxyoctadecanoyl-[acyl-carrier protein] + NADP+ (R07763, EC 1.1.1.100). Catalysed by 3-oxoacyl-[acyl-carrier protein] reductase: fabG, WJ12_06990, WJ12_11610, WJ12_12000, WJ12_12470, WJ12_13800, WJ12_17680, WJ12_17915, WJ12_23170, WJ12_27515, WJ12_30075.
- (3R)-3-Hydroxyoctadecanoyl-[acyl-carrier protein] <=> (2E)-Octadecenoyl-[acp]. (3R)-3-Hydroxyoctadecanoyl-[acyl-carrier protein] <=> (2E)-Octadecenoyl-[acp] + H2O (R07764, EC 2.3.1.-, 4.2.1.-). Catalysed by 3-hydroxyacyl-[acyl-carrier-protein] dehydratase: fabZ.
- (2E)-Octadecenoyl-[acp] <=> Octadecanoyl-[acyl-carrier protein]. (2E)-Octadecenoyl-[acp] + NADH + H+ <=> Octadecanoyl-[acyl-carrier protein] + NAD+ (R07765, EC 1.3.1.9). Catalysed by enoyl-[acyl-carrier protein] reductase I: WJ12_16445.
- Retinol <=> Retinal. Retinol + NAD+ <=> Retinal + NADH + H+ (R02124, EC 1.1.1.1). Catalysed by S-(hydroxymethyl)glutathione dehydrogenase / alcohol dehydrogenase: WJ12_13050; alcohol dehydrogenase, propanol-preferring: WJ12_16155, WJ12_27885.
- CoA <=> Acyl-carrier protein. CoA + Apo-[acyl-carrier protein] <=> Adenosine 3',5'-bisphosphate + Acyl-carrier protein (R01625, EC 2.7.8.7, 2.7.8.-). Catalysed by holo-[acyl-carrier protein] synthase: WJ12_05315; 4'-phosphopantetheinyl transferase: WJ12_10960.
- Acetoacetyl-CoA <=> Acetoacetate. Succinyl-CoA + Acetoacetate <=> Succinate + Acetoacetyl-CoA (R00410, EC 2.8.3.5). Catalysed by 3-oxoacid CoA-transferase subunit A: WJ12_07220; 3-oxoacid CoA-transferase subunit B: WJ12_07225.
- Acetoacetyl-CoA <=> (S)-3-Hydroxybutanoyl-CoA. (S)-3-Hydroxybutanoyl-CoA + NADP+ <=> Acetoacetyl-CoA + NADPH + H+ (R01976, EC 1.1.1.157). Catalysed by 3-hydroxybutyryl-CoA dehydrogenase: WJ12_18090, WJ12_23250, WJ12_28465.
- (R)-3-Hydroxybutanoyl-CoA <=> Poly-beta-hydroxybutyrate. n (R)-3-Hydroxybutanoyl-CoA <=> Poly-beta-hydroxybutyrate + n CoA (R04254, EC 2.3.1.304). Catalysed by poly[(R)-3-hydroxyalkanoate] polymerase subunit PhaC: WJ12_08980, WJ12_16210.
- Poly-beta-hydroxybutyrate <=> (R)-3-((R)-3-Hydroxybutanoyloxy)butanoate. Poly-beta-hydroxybutyrate + H2O <=> Poly[(R)-3-hydroxybutanoate]x + (R)-3-((R)-3-Hydroxybutanoyloxy)butanoate (R05118, EC 3.1.1.75). Catalysed by poly(3-hydroxybutyrate) depolymerase: WJ12_11770, WJ12_16450, WJ12_23885.
- (R)-3-((R)-3-Hydroxybutanoyloxy)butanoate <=> (R)-3-Hydroxybutanoate. (R)-3-((R)-3-Hydroxybutanoyloxy)butanoate + H2O <=> 2 (R)-3-Hydroxybutanoate (R00048, EC 3.1.1.22). Catalysed by hydroxybutyrate-dimer hydrolase: WJ12_03805.
- Crotonoyl-CoA <=> Butanoyl-CoA. Butanoyl-CoA + NAD+ <=> Crotonoyl-CoA + NADH + H+ (R01171, EC 1.3.1.44). Catalysed by enoyl-[acyl-carrier protein] reductase / trans-2-enoyl-CoA reductase (NAD+): WJ12_33150.
- 3-Oxopropanoate <=> beta-Alanine. L-Alanine + 3-Oxopropanoate <=> Pyruvate + beta-Alanine (R00907, EC 2.6.1.18). Catalysed by beta-alanine--pyruvate transaminase: WJ12_27060.
- 3-Oxopropanoate <=> beta-Alanine. beta-Alanine + 2-Oxoglutarate <=> 3-Oxopropanoate + L-Glutamate (R00908, EC 2.6.1.19, 2.6.1.55). Catalysed by 4-aminobutyrate aminotransferase: WJ12_32820; taurine---2-oxoglutarate transaminase: WJ12_17340.
- Propanoyl-CoA <=> Propanoyl phosphate. Propanoyl-CoA + Orthophosphate <=> Propanoyl phosphate + CoA (R00921, EC 2.3.1.8). Catalysed by phosphate acetyltransferase: WJ12_16215, WJ12_16460.
- Propanoyl-CoA <=> (S)-Methylmalonyl-CoA. (S)-Methylmalonyl-CoA <=> Propanoyl-CoA + CO2 (R00923, EC 4.1.1.-). Catalysed by methylmalonyl-CoA decarboxylase: WJ12_04245.
- Propanoyl-CoA <=> 2-Methylacetoacetyl-CoA. Propanoyl-CoA + Acetyl-CoA <=> CoA + 2-Methylacetoacetyl-CoA (R00927, EC 2.3.1.16). Catalysed by acetyl-CoA acyltransferase: WJ12_13605.
- Propanoyl-CoA <=> Enzyme N6-(S-propyldihydrolipoyl)lysine. Propanoyl-CoA + Enzyme N6-(dihydrolipoyl)lysine <=> CoA + Enzyme N6-(S-propyldihydrolipoyl)lysine (R10998, EC 2.3.1.168). Catalysed by 2-oxoisovalerate dehydrogenase E2 component (dihydrolipoyl transacylase): WJ12_06075.
- 2-Chloro-3-oxoadipate <=> 2,5-Dichloro-4-oxohex-2-enedioate. 2,5-Dichloro-4-oxohex-2-enedioate + 2 NADH + 2 H+ <=> 2-Chloro-3-oxoadipate + Hydrochloric acid + 2 NAD+ (R06848, EC 1.3.1.32). Catalysed by maleylacetate reductase: WJ12_06605, WJ12_22335, WJ12_23735.
- 2,5-Dichloro-4-oxohex-2-enedioate <=> 2,5-Dichloro-carboxymethylenebut-2-en-4-olide. 2,5-Dichloro-carboxymethylenebut-2-en-4-olide + H2O <=> 2,5-Dichloro-4-oxohex-2-enedioate (R06835, EC 3.1.1.45). Catalysed by carboxymethylenebutenolidase: WJ12_01040, WJ12_18840, WJ12_20515, WJ12_24735.
- Fumarate <=> L-Aspartate. L-Aspartate <=> Fumarate + Ammonia (R00490, EC 4.3.1.1). Catalysed by aspartate ammonia-lyase: aspA (WJ12_25740).
- L-Glutamate <=> L-Glutamine. L-Glutamine + H2O <=> L-Glutamate + Ammonia (R00256, EC 3.5.1.2, 6.3.5.5). Catalysed by glutaminase: WJ12_30745; carbamoyl-phosphate synthase large subunit: carB; carbamoyl-phosphate synthase small subunit: WJ12_06335.
- L-Glutamate <=> D-Glutamate (R00260, EC 5.1.1.3). Catalysed by glutamate racemase: WJ12_11110.
- 2-Oxoglutarate <=> L-Glutamate. 2 L-Glutamate + NADP+ <=> L-Glutamine + 2-Oxoglutarate + NADPH + H+ (R00114, EC 1.4.1.13). Catalysed by glutamate synthase (NADPH) large chain: WJ12_01695; glutamate synthase (NADPH) small chain: gltD.
- L-Glutamate <=> (S)-1-Pyrroline-5-carboxylate. (S)-1-Pyrroline-5-carboxylate + NAD+ + 2 H2O <=> L-Glutamate + NADH + H+ (R00707, EC 1.2.1.88). Catalysed by RHH-type transcriptional regulator, proline utilization regulon repressor / proline dehydrogenase / delta 1-pyrroline-5-carboxylate dehydrogenase: putA.
- 2-Oxoglutarate <=> L-Glutamate. L-Glutamate + NAD+ + H2O <=> 2-Oxoglutarate + Ammonia + NADH + H+ (R00243, EC 1.4.1.2, 1.4.1.3). Catalysed by glutamate dehydrogenase (NAD(P)+): WJ12_02965; glutamate dehydrogenase: WJ12_29255.
- Glyoxylate <=> 2-Hydroxy-3-oxopropanoate. 2 Glyoxylate <=> 2-Hydroxy-3-oxopropanoate + CO2 (R00013, EC 4.1.1.47). Catalysed by tartronate-semialdehyde synthase: WJ12_09410.
- 2-Hydroxy-3-oxopropanoate <=> 2-Dehydro-3-deoxy-D-glucarate. 2-Hydroxy-3-oxopropanoate + Pyruvate <=> 2-Dehydro-3-deoxy-D-glucarate (R03277, EC 4.1.2.20). Catalysed by 2-dehydro-3-deoxyglucarate aldolase: WJ12_15610.
- Glyoxylate <=> Glycolate. Glycolate + NADP+ <=> Glyoxylate + NADPH + H+ (R00465, EC 1.1.1.79). Catalysed by glyoxylate/hydroxypyruvate/2-ketogluconate reductase: WJ12_05145, WJ12_08675; glyoxylate/hydroxypyruvate reductase: WJ12_14845, WJ12_19775.
- L-erythro-4-Hydroxyglutamate <=> L-1-Pyrroline-3-hydroxy-5-carboxylate. L-1-Pyrroline-3-hydroxy-5-carboxylate + NAD+ + 2 H2O <=> L-erythro-4-Hydroxyglutamate + NADH + H+ (R04444, EC 1.2.1.88). Catalysed by RHH-type transcriptional regulator, proline utilization regulon repressor / proline dehydrogenase / delta 1-pyrroline-5-carboxylate dehydrogenase: putA.
- L-erythro-4-Hydroxyglutamate <=> L-1-Pyrroline-3-hydroxy-5-carboxylate. L-1-Pyrroline-3-hydroxy-5-carboxylate + NADP+ + 2 H2O <=> L-erythro-4-Hydroxyglutamate + NADPH + H+ (R04445, EC 1.2.1.88). Catalysed by RHH-type transcriptional regulator, proline utilization regulon repressor / proline dehydrogenase / delta 1-pyrroline-5-carboxylate dehydrogenase: putA.
- L-erythro-4-Hydroxyglutamate <=> L-4-Hydroxyglutamate semialdehyde. L-erythro-4-Hydroxyglutamate + NADH + H+ <=> L-4-Hydroxyglutamate semialdehyde + NAD+ + H2O (R05051, EC 1.2.1.88). Catalysed by RHH-type transcriptional regulator, proline utilization regulon repressor / proline dehydrogenase / delta 1-pyrroline-5-carboxylate dehydrogenase: putA.
- (4R)-4-Hydroxy-2-oxoglutarate <=> L-erythro-4-Hydroxyglutamate. D-Aspartate + (4R)-4-Hydroxy-2-oxoglutarate <=> Oxaloacetate + L-erythro-4-Hydroxyglutamate (R05053, EC 2.6.1.21). Catalysed by D-alanine transaminase: WJ12_14520.
- Glyoxylate <=> Glycolate. Glycolate + Acceptor <=> Glyoxylate + Reduced acceptor (R00476, EC 1.1.99.14). Catalysed by glycolate dehydrogenase FAD-linked subunit: WJ12_03275, WJ12_33945; glycolate dehydrogenase FAD-binding subunit: glcE; glycolate dehydrogenase iron-sulfur subunit: glcF.
- Pyridoxine <=> Pyridoxine phosphate. ATP + Pyridoxine <=> ADP + Pyridoxine phosphate (R01909, EC 2.7.1.35). Catalysed by pyridoxine kinase: WJ12_05730.
- Hydroxypyruvate <=> 2-Hydroxy-3-oxopropanoate (R01394, EC 5.3.1.22). Catalysed by hydroxypyruvate isomerase: WJ12_09415.
- Glycine <=> L-2-Amino-3-oxobutanoic acid. Acetyl-CoA + Glycine <=> CoA + L-2-Amino-3-oxobutanoic acid (R00371, EC 2.3.1.29). Catalysed by glycine C-acetyltransferase: WJ12_20650.
- Glycine <=> L-Threonine. L-Threonine <=> Glycine + Acetaldehyde (R00751, EC 4.1.2.48). Catalysed by threonine aldolase: WJ12_33255.
- L-Threonine <=> L-2-Amino-3-oxobutanoic acid. L-Threonine + NAD+ <=> L-2-Amino-3-oxobutanoic acid + NADH + H+ (R01465, EC 1.1.1.103). Catalysed by threonine 3-dehydrogenase: tdh (WJ12_20655).
- alpha-Aminopropiononitrile <=> Alanine. alpha-Aminopropiononitrile + 2 H2O <=> Alanine + Ammonia (R03542, EC 3.5.5.1). Catalysed by nitrilase: WJ12_03130, WJ12_29720, WJ12_29775, WJ12_30785.
- gamma-Amino-gamma-cyanobutanoate <=> Glutamate. gamma-Amino-gamma-cyanobutanoate + 2 H2O <=> Glutamate + Ammonia (R01887, EC 3.5.5.1). Catalysed by nitrilase: WJ12_03130, WJ12_29720, WJ12_29775, WJ12_30785.
- Acetate <=> Acetyl adenylate. ATP + Acetate <=> Diphosphate + Acetyl adenylate (R00316, EC 6.2.1.1). Catalysed by acetyl-CoA synthetase: WJ12_06460, WJ12_11085, WJ12_18680, WJ12_30880.
- Acetyl adenylate <=> Acetyl-CoA. Acetyl adenylate + CoA <=> AMP + Acetyl-CoA (R00236, EC 6.2.1.1). Catalysed by acetyl-CoA synthetase: WJ12_06460, WJ12_11085, WJ12_18680, WJ12_30880.
- Acetaldehyde <=> Acetate. Acetaldehyde + NAD+ + H2O <=> Acetate + NADH + H+ (R00710, EC 1.2.1.3). Catalysed by aldehyde dehydrogenase (NAD+): WJ12_08795, WJ12_12160, WJ12_19105, WJ12_19480, WJ12_19840, WJ12_22330.
- Acetaldehyde <=> Acetate. Acetaldehyde + NADP+ + H2O <=> Acetate + NADPH + H+ (R00711, EC 1.2.1.-). Catalysed by aldehyde dehydrogenase: WJ12_00700.
- Phosphonoacetaldehyde <=> Phosphonoacetate. Phosphonoacetaldehyde + NAD+ + H2O <=> Phosphonoacetate + NADH + H+ (R04251, EC 1.2.1.-). Catalysed by phosphonoacetaldehyde dehydrogenase: WJ12_15745, WJ12_32525.
- Phosphonoacetate <=> Acetate. Phosphonoacetate + H2O <=> Acetate + Orthophosphate (R00318, EC 3.11.1.2). Catalysed by phosphonoacetate hydrolase: WJ12_15750, WJ12_32530.
- Pyruvate <=> (R)-Lactate. (R)-Lactate + 2 Ferricytochrome c <=> Pyruvate + 2 Ferrocytochrome c + 2 H+ (R00197, EC 1.1.2.4). Catalysed by D-lactate dehydrogenase (cytochrome): WJ12_03280.
- Acetyl phosphate <=> Acetate. Acetyl phosphate + H2O <=> Acetate + Orthophosphate (R00317, EC 3.6.1.7). Catalysed by acylphosphatase: WJ12_33575.
- Pyruvate <=> Acetyl-CoA. Pyruvate + CoA + NAD+ <=> Acetyl-CoA + CO2 + NADH + H+ (R00209, EC 1.2.1.104). Catalysed by pyruvate dehydrogenase E1 component: aceE (WJ12_10770), WJ12_21895; dihydrolipoyl dehydrogenase: WJ12_06080, WJ12_07445, WJ12_10760; pyruvate dehydrogenase E2 component (dihydrolipoyllysine-residue acetyltransferase): WJ12_09210, WJ12_10765.
- Pyruvate <=> (R)-Lactate. (R)-Lactate + NAD+ <=> Pyruvate + NADH + H+ (R00704, EC 1.1.1.28). Catalysed by D-lactate dehydrogenase: WJ12_03735.
- Pyruvate <=> L-Cysteine. L-Cysteine + H2O <=> Hydrogen sulfide + Pyruvate + Ammonia (R00782, EC 4.4.1.13). Catalysed by cysteine-S-conjugate beta-lyase: WJ12_08530, WJ12_08920.
- L-Cystine <=> Thiocysteine. L-Cystine + H2O <=> Pyruvate + Ammonia + Thiocysteine (R02408, EC 4.4.1.13). Catalysed by cysteine-S-conjugate beta-lyase: WJ12_08530, WJ12_08920.
- Pyruvate <=> D-Alanine. D-Alanine + 2-Oxoglutarate <=> Pyruvate + D-Glutamate (R01148, EC 2.6.1.21). Catalysed by D-alanine transaminase: WJ12_14520.
- D-Alanine <=> D-Alanyl-D-alanine. ATP + 2 D-Alanine <=> ADP + Orthophosphate + D-Alanyl-D-alanine (R01150, EC 6.3.2.4). Catalysed by D-alanine-D-alanine ligase: WJ12_02445.
- Pyruvate <=> D-Alanine. D-Amino acid + Pyruvate <=> 2-Oxo acid + D-Alanine (R01344, EC 2.6.1.21). Catalysed by D-alanine transaminase: WJ12_14520.
- Pyruvate <=> Mercaptopyruvate. Mercaptopyruvate + Thioredoxin <=> Hydrogen sulfide + Pyruvate + Thioredoxin disulfide (R03105, EC 2.8.1.2). Catalysed by thiosulfate/3-mercaptopyruvate sulfurtransferase: WJ12_24740.
- L-Cysteine <=> D-Cysteine (R00903, EC 5.1.1.10). Catalysed by amino-acid racemase: WJ12_10800.
- Pyruvate <=> Acetate. Pyruvate + Ubiquinone + H2O <=> Acetate + Ubiquinol + CO2 (R03145, EC 1.2.5.1). Catalysed by pyruvate dehydrogenase (quinone): WJ12_16715, WJ12_21905.
- L-Cysteine + [Enzyme]-cysteine <=> [Enzyme]-S-sulfanylcysteine. [Enzyme]-cysteine + L-Cysteine <=> [Enzyme]-S-sulfanylcysteine + L-Alanine (R07460, EC 2.8.1.7). Catalysed by cysteine desulfurase: WJ12_10715, WJ12_22305, WJ12_23660.
- Taurine <=> Sulfoacetaldehyde. Taurine + 2-Oxoglutarate <=> Sulfoacetaldehyde + L-Glutamate (R01684, EC 2.6.1.55). Catalysed by taurine---2-oxoglutarate transaminase: WJ12_17340.
- Phosphoenolpyruvate <=> Pyruvate. Nucleoside triphosphate + Pyruvate <=> NDP + Phosphoenolpyruvate (R02320, EC 2.7.1.40). Catalysed by pyruvate kinase: WJ12_13170.
- Oxaloacetate <=> L-Aspartate. L-Aspartate + H2O + Oxygen <=> Oxaloacetate + Ammonia + Hydrogen peroxide (R00357, EC 1.4.3.16). Catalysed by L-aspartate oxidase: WJ12_12590.
- Glyoxylate <=> Glycolate. Glycolate + NAD+ <=> Glyoxylate + NADH + H+ (R00717, EC 1.1.1.29). Catalysed by glycerate dehydrogenase: WJ12_08375.
- 2-Oxoglutarate <=> Succinyl-CoA. 2-Oxoglutarate + CoA + NAD+ <=> Succinyl-CoA + CO2 + NADH + H+ (R08549, EC 1.2.1.105). Catalysed by 2-oxoglutarate dehydrogenase E1 component: sucA; dihydrolipoyl dehydrogenase: WJ12_06080, WJ12_07445, WJ12_10760; 2-oxoglutarate dehydrogenase E2 component (dihydrolipoamide succinyltransferase): WJ12_07440.
- D-Glutamate <=> D-Glutamine. D-Glutamine + H2O <=> D-Glutamate + Ammonia (R01579, EC 3.5.1.2). Catalysed by glutaminase: WJ12_30745.
- L-Glutamine <=> D-Glutamine (R00579, EC 5.1.1.10). Catalysed by amino-acid racemase: WJ12_10800.
- trans,trans-Farnesyl diphosphate <=> Squalene. 2 trans,trans-Farnesyl diphosphate + NADPH + H+ <=> Squalene + 2 Diphosphate + NADP+ (R06223, EC 2.5.1.21). Catalysed by farnesyl-diphosphate farnesyltransferase: WJ12_26785.
- Long-chain acyl-[acyl-carrier protein] <=> 5'-Methylthioadenosine. Acyl-[acyl-carrier protein] + S-Adenosyl-L-methionine <=> Acyl-carrier protein + 5'-Methylthioadenosine + N-Acyl-L-homoserine lactone (R08940, EC 2.3.1.184). Catalysed by acyl homoserine lactone synthase: WJ12_29475.
- Succinate semialdehyde <=> 2,4-Dihydroxyhept-2-enedioate. Succinate semialdehyde + Pyruvate <=> 2,4-Dihydroxyhept-2-enedioate (R01647, EC 4.1.2.52). Catalysed by 4-hydroxy-2-oxoheptanedioate aldolase: WJ12_26660.
- 2-Hydroxy-2,4-pentadienoate <=> 2-Hydroxy-6-oxonona-2,4-diene-1,9-dioate. 2-Hydroxy-2,4-pentadienoate + Succinate <=> 2-Hydroxy-6-oxonona-2,4-diene-1,9-dioate + H2O (R02603, EC 3.7.1.14). Catalysed by 2-hydroxy-6-oxonona-2,4-dienedioate hydrolase: WJ12_26070.
- 2-Hydroxy-6-oxoocta-2,4,7-trienoate <=> 3-Vinylcatechol. 3-Vinylcatechol + Oxygen <=> 2-Hydroxy-6-oxoocta-2,4,7-trienoate (R05404, EC 1.13.11.2). Catalysed by catechol 2,3-dioxygenase: WJ12_20035.
- 2-Methylpropanoyl-CoA <=> 2-Methylprop-2-enoyl-CoA. 2-Methylpropanoyl-CoA + Acceptor <=> 2-Methylprop-2-enoyl-CoA + Reduced acceptor (R02661, EC 1.3.8.7). Catalysed by acyl-CoA dehydrogenase: WJ12_08250, WJ12_21145, WJ12_26530.
- 2-Methylprop-2-enoyl-CoA <=> (S)-3-Hydroxyisobutyryl-CoA. 2-Methylprop-2-enoyl-CoA + H2O <=> (S)-3-Hydroxyisobutyryl-CoA (R04224, EC 4.2.1.17). Catalysed by enoyl-CoA hydratase: WJ12_02340.
- (S)-3-Hydroxyisobutyrate <=> (S)-Methylmalonate semialdehyde. (S)-3-Hydroxyisobutyrate + NAD+ <=> (S)-Methylmalonate semialdehyde + NADH + H+ (R05066, EC 1.1.1.31). Catalysed by 3-hydroxyisobutyrate dehydrogenase: WJ12_09940, WJ12_19100, WJ12_25645, WJ12_30870.
- (S)-Methylmalonate semialdehyde <=> Propanoyl-CoA. (S)-Methylmalonate semialdehyde + CoA + NAD+ <=> Propanoyl-CoA + CO2 + NADH + H+ (R00935, EC 1.2.1.27). Catalysed by malonate-semialdehyde dehydrogenase (acetylating) / methylmalonate-semialdehyde dehydrogenase: WJ12_07060, WJ12_25650, WJ12_27065, WJ12_30875.
- (S)-Methylmalonate semialdehyde <=> Methylmalonate. (S)-Methylmalonate semialdehyde + NAD+ + H2O <=> Methylmalonate + NADH + H+ (R03869, EC 1.2.1.3). Catalysed by aldehyde dehydrogenase (NAD+): WJ12_08795, WJ12_12160, WJ12_19105, WJ12_19480, WJ12_19840, WJ12_22330.
- (S)-Methylmalonate semialdehyde <=> L-3-Aminoisobutanoate. L-Alanine + (S)-Methylmalonate semialdehyde <=> Pyruvate + L-3-Aminoisobutanoate (R04187, EC 2.6.1.18). Catalysed by beta-alanine--pyruvate transaminase: WJ12_27060.
- 2-Methylpropanoyl-CoA <=> [Dihydrolipoyllysine-residue (2-methylpropanoyl)transferase] S-(2-methylpropanoyl)dihydrolipoyllysine. 2-Methylpropanoyl-CoA + Enzyme N6-(dihydrolipoyl)lysine <=> CoA + [Dihydrolipoyllysine-residue (2-methylpropanoyl)transferase] S-(2-methylpropanoyl)dihydrolipoyllysine (R02662, EC 2.3.1.168). Catalysed by 2-oxoisovalerate dehydrogenase E2 component (dihydrolipoyl transacylase): WJ12_06075.
- D-Phenylalanine <=> Phenylpyruvate. D-Phenylalanine + H2O + Quinone <=> Phenylpyruvate + Ammonia + Hydroquinone (R01374, EC 1.4.5.1). Catalysed by D-amino-acid dehydrogenase: WJ12_01715, WJ12_04945, WJ12_16045.
- Phenylpyruvate <=> 2-Hydroxyphenylacetate. Phenylpyruvate + Oxygen <=> 2-Hydroxyphenylacetate + CO2 (R01372, EC 1.13.11.27). Catalysed by 4-hydroxyphenylpyruvate dioxygenase: WJ12_01250, WJ12_27455.
- D-Phenylalanine <=> Phenylpyruvate. D-Phenylalanine + 2-Oxoglutarate <=> Phenylpyruvate + D-Glutamate (R01582, EC 2.6.1.21). Catalysed by D-alanine transaminase: WJ12_14520.
- 2-Phenylacetamide <=> Phenylacetic acid. 2-Phenylacetamide + H2O <=> Phenylacetic acid + Ammonia (R02540, EC 3.5.1.4). Catalysed by amidase: WJ12_01035, WJ12_13345, WJ12_22680, WJ12_23175, WJ12_26920, amiE (WJ12_28070), WJ12_29285.
- Phenylacetic acid <=> Phenylacetaldehyde. Phenylacetaldehyde + NAD+ + H2O <=> Phenylacetic acid + NADH + H+ (R02536, EC 1.2.1.39). Catalysed by phenylacetaldehyde dehydrogenase: WJ12_20090, WJ12_29940, WJ12_31380.
- Benzene-1,2,4-triol <=> 2-Maleylacetate. Benzene-1,2,4-triol + Oxygen <=> 2-Maleylacetate (R03891, EC 1.13.11.37). Catalysed by hydroxyquinol 1,2-dioxygenase: WJ12_06615, WJ12_23730.
- Benzene-1,2,4-triol <=> 3-Hydroxy-cis,cis-muconate. Benzene-1,2,4-triol + Oxygen <=> 3-Hydroxy-cis,cis-muconate (R04061, EC 1.13.11.37). Catalysed by hydroxyquinol 1,2-dioxygenase: WJ12_06615, WJ12_23730.
- 3-Fumarylpyruvate <=> Fumarate + Pyruvate. 3-Fumarylpyruvate + H2O <=> Fumarate + Pyruvate (R01085, EC 3.7.1.20). Catalysed by fumarylpyruvate hydrolase: WJ12_28385.
- L-Phenylalanine <=> N-Acetyl-L-phenylalanine. Acetyl-CoA + L-Phenylalanine <=> CoA + N-Acetyl-L-phenylalanine (R00693, EC 2.3.1.53). Catalysed by L-phenylalanine/L-methionine N-acetyltransferase: WJ12_33500.
- L-Phenylalanine <=> 2-Phenylacetamide. L-Phenylalanine + Oxygen <=> 2-Phenylacetamide + CO2 (R00698, EC 1.11.1.21). Catalysed by catalase-peroxidase: WJ12_03240.
- L-Phenylalanine <=> L-Tyrosine. Tetrahydrobiopterin + L-Phenylalanine + Oxygen <=> Dihydrobiopterin + L-Tyrosine + H2O (R01795, EC 1.14.16.1). Catalysed by phenylalanine-4-hydroxylase: WJ12_00430.
- 4-Hydroxyphenylacetaldehyde <=> 4-Hydroxyphenylacetate. 4-Hydroxyphenylacetaldehyde + NAD+ + H2O <=> 4-Hydroxyphenylacetate + NADH + H+ (R02695, EC 1.2.1.39). Catalysed by phenylacetaldehyde dehydrogenase: WJ12_20090, WJ12_29940, WJ12_31380.
- 4-Hydroxyphenylacetate <=> 3,4-Dihydroxyphenylacetate. 4-Hydroxyphenylacetate + Oxygen + NADH + H+ <=> 3,4-Dihydroxyphenylacetate + NAD+ + H2O (R02698, EC 1.14.14.9). Catalysed by 4-hydroxyphenylacetate 3-monooxygenase: WJ12_23670; flavin reductase (NADH): WJ12_23160.
- Mandelonitrile <=> Prunasin. Prunasin + H2O <=> Mandelonitrile + D-Glucose (R02558, EC 3.2.1.21). Catalysed by beta-glucosidase: WJ12_12140, WJ12_26445.
- Prunasin <=> Amygdalin. Prunasin + D-Glucose <=> Amygdalin + H2O (R02985, EC 3.2.1.21). Catalysed by beta-glucosidase: WJ12_12140, WJ12_26445.
- Quercetin <=> Isoquercitrin. Isoquercitrin + H2O <=> Quercetin + beta-D-Glucose (R13065, EC 3.2.1.21). Catalysed by beta-glucosidase: WJ12_12140, WJ12_26445.
- Feruloyl-CoA <=> 4-Hydroxy-3-methoxyphenyl-beta-hydroxypropanoyl-CoA. Feruloyl-CoA + H2O <=> 4-Hydroxy-3-methoxyphenyl-beta-hydroxypropanoyl-CoA (R05772, EC 4.1.2.61). Catalysed by feruloyl-CoA hydratase/lyase: WJ12_33825.
- 4-Hydroxy-3-methoxyphenyl-beta-hydroxypropanoyl-CoA <=> 4-Hydroxy-3-methoxy-benzaldehyde. 4-Hydroxy-3-methoxyphenyl-beta-hydroxypropanoyl-CoA <=> 4-Hydroxy-3-methoxy-benzaldehyde + Acetyl-CoA (R05773, EC 4.1.2.61). Catalysed by feruloyl-CoA hydratase/lyase: WJ12_33825.
- 4-Hydroxy-3-methoxy-benzaldehyde <=> Vanillate. 4-Hydroxy-3-methoxy-benzaldehyde + NAD+ + H2O <=> Vanillate + NADH + H+ (R05699, EC 1.2.1.67). Catalysed by vanillin dehydrogenase: WJ12_33820.
- Ferulate <=> Feruloyl-CoA. Ferulate + CoA + ATP <=> Feruloyl-CoA + Products of ATP breakdown (R05744, EC 6.2.1.34). Catalysed by trans-feruloyl-CoA synthase: WJ12_00610, WJ12_33815.
- 4-Coumaryl alcohol <=> p-Hydroxyphenyl lignin (R04007, EC 1.11.1.21). Catalysed by catalase-peroxidase: WJ12_03240.
- Coniferyl alcohol <=> Guaiacyl lignin (R02596, EC 1.11.1.21). Catalysed by catalase-peroxidase: WJ12_03240.
- Sinapyl alcohol <=> Syringyl lignin (R03919, EC 1.11.1.21). Catalysed by catalase-peroxidase: WJ12_03240.
- Itaconate <=> Itaconyl-CoA. ATP + Itaconate + CoA <=> ADP + Orthophosphate + Itaconyl-CoA (R02404, EC 6.2.1.5). Catalysed by succinyl-CoA synthetase alpha subunit: WJ12_13260; succinyl-CoA synthetase beta subunit: sucC.
- Glycerone phosphate <=> Methylglyoxal. Glycerone phosphate <=> Methylglyoxal + Orthophosphate (R01016, EC 4.2.3.3). Catalysed by methylglyoxal synthase: WJ12_11605.
- 2-Deoxy-5-keto-D-gluconic acid 6-phosphate <=> 2-Deoxy-5-keto-D-gluconic acid. 2-Deoxy-5-keto-D-gluconic acid + ATP <=> 2-Deoxy-5-keto-D-gluconic acid 6-phosphate + ADP (R05661, EC 2.7.1.92). Catalysed by 5-dehydro-2-deoxygluconokinase: WJ12_07015.
- D-Ribulose 5-phosphate <=> D-Ribulose. ATP + D-Ribulose <=> ADP + D-Ribulose 5-phosphate (R01526, EC 2.7.1.16). Catalysed by ribulokinase: WJ12_30160.
- GTP <=> Guanosine 3'-diphosphate 5'-triphosphate. ATP + GTP <=> AMP + Guanosine 3'-diphosphate 5'-triphosphate (R00429, EC 2.7.6.5). Catalysed by GTP pyrophosphokinase: WJ12_07260; GTP diphosphokinase / guanosine-3',5'-bis(diphosphate) 3'-diphosphatase: WJ12_04595, WJ12_18765.
- Guanosine 3'-diphosphate 5'-triphosphate <=> Guanosine 3',5'-bis(diphosphate). Guanosine 3'-diphosphate 5'-triphosphate + H2O <=> Guanosine 3',5'-bis(diphosphate) + Orthophosphate (R03409, EC 3.6.1.11, 3.6.1.40). Catalysed by exopolyphosphatase / guanosine-5'-triphosphate,3'-diphosphate pyrophosphatase: WJ12_06425.
- Guanosine 3',5'-bis(diphosphate) <=> GDP. Guanosine 3',5'-bis(diphosphate) + H2O <=> GDP + Diphosphate (R00336, EC 3.1.7.2). Catalysed by GTP diphosphokinase / guanosine-3',5'-bis(diphosphate) 3'-diphosphatase: WJ12_04595, WJ12_18765.
- GDP <=> GTP. GTP + Pyruvate <=> GDP + Phosphoenolpyruvate (R00430, EC 2.7.1.40). Catalysed by pyruvate kinase: WJ12_13170.
- Guanine <=> GMP. GMP + Diphosphate <=> Guanine + 5-Phospho-alpha-D-ribose 1-diphosphate (R01229, EC 2.4.2.8). Catalysed by hypoxanthine phosphoribosyltransferase: WJ12_02580.
- Xanthine <=> Xanthosine 5'-phosphate. Xanthosine 5'-phosphate + Diphosphate <=> Xanthine + 5-Phospho-alpha-D-ribose 1-diphosphate (R02142, EC 2.4.2.8). Catalysed by hypoxanthine phosphoribosyltransferase: WJ12_02580.
- Xanthosine 5'-phosphate <=> Xanthosine. Xanthosine 5'-phosphate + H2O <=> Xanthosine + Orthophosphate (R02719, EC 3.1.3.5). Catalysed by 5'/3'-nucleotidase: WJ12_09140, WJ12_21750.
- Xanthosine <=> Xanthine. Xanthosine + Orthophosphate <=> Xanthine + alpha-D-Ribose 1-phosphate (R02297, EC 2.4.2.1). Catalysed by purine/pyrimidine-nucleoside phosphorylase: WJ12_28555.
- dGTP <=> dGMP. dGTP + H2O <=> dGMP + Diphosphate (R01855, EC 3.6.1.-). Catalysed by XTP/dITP diphosphohydrolase: WJ12_04570.
- dGTP <=> Deoxyguanosine. dGTP + H2O <=> Deoxyguanosine + Triphosphate (R01856, EC 3.1.5.1). Catalysed by dGTPase: WJ12_01655.
- Deoxyguanosine <=> dGMP. dGMP + H2O <=> Deoxyguanosine + Orthophosphate (R01968, EC 3.1.3.5). Catalysed by 5'/3'-nucleotidase: WJ12_09140, WJ12_21750.
- Dihydrofolate <=> Folate. Dihydrofolate + NAD+ <=> Folate + NADH + H+ (R02235, EC 1.5.1.3). Catalysed by dihydrofolate reductase: WJ12_05035.
- Folate <=> Tetrahydrofolate. Tetrahydrofolate + 2 NAD+ <=> Folate + 2 NADH + 2 H+ (R00937, EC 1.5.1.3). Catalysed by dihydrofolate reductase: WJ12_05035.
- Tetrahydrofolate <=> 10-Formyltetrahydrofolate. 10-Formyltetrahydrofolate + H2O <=> Formate + Tetrahydrofolate (R00944, EC 3.5.1.10). Catalysed by formyltetrahydrofolate deformylase: purU (WJ12_13970), WJ12_31465.
- Folinic acid <=> 5,10-Methenyltetrahydrofolate. ATP + Folinic acid + H+ <=> ADP + Orthophosphate + 5,10-Methenyltetrahydrofolate (R02301, EC 6.3.3.2). Catalysed by 5-formyltetrahydrofolate cyclo-ligase: WJ12_15210.
- Tetrahydrofolate <=> 10-Formyltetrahydrofolate. L-Methionyl-tRNA + 10-Formyltetrahydrofolate <=> Tetrahydrofolate + N-Formylmethionyl-tRNA (R03940, EC 2.1.2.9). Catalysed by methionyl-tRNA formyltransferase: WJ12_09330, WJ12_15665.
- Tetrahydrofolate <=> 5,10-Methenyltetrahydrofolate. 5'-Phosphoribosylglycinamide + 5,10-Methenyltetrahydrofolate + H2O <=> 5'-Phosphoribosyl-N-formylglycinamide + Tetrahydrofolate (R04326, EC 2.1.2.2). Catalysed by phosphoribosylglycinamide formyltransferase 1: WJ12_12620.
- Folate <=> Tetrahydrofolate. Tetrahydrofolate + 2 NADP+ <=> Folate + 2 NADPH + 2 H+ (R00940, EC 1.5.1.3). Catalysed by dihydrofolate reductase: WJ12_05035.
- Dihydrofolate <=> Folate. Dihydrofolate + NADP+ <=> Folate + NADPH + H+ (R02236, EC 1.5.1.3). Catalysed by dihydrofolate reductase: WJ12_05035.
- L-Methionine <=> Methanethiol. O-Acetyl-L-homoserine + Methanethiol <=> L-Methionine + Acetate (R00651, EC 2.5.1.49). Catalysed by O-acetylhomoserine (thiol)-lyase: WJ12_23610.
- Methanethiol <=> Hydrogen sulfide. Methanethiol + Oxygen + H2O <=> Hydrogen sulfide + Formaldehyde + Hydrogen peroxide (R01851, EC 1.8.3.4). Catalysed by methanethiol oxidase: WJ12_12925.
- Thiosulfate <=> Sulfite. Thiosulfate + Cyanide ion <=> Sulfite + Thiocyanate (R01931, EC 2.8.1.1). Catalysed by thiosulfate/3-mercaptopyruvate sulfurtransferase: WJ12_24740.
- P1,P4-Bis(5'-adenosyl)tetraphosphate <=> ADP. P1,P4-Bis(5'-adenosyl)tetraphosphate + H2O <=> 2 ADP (R00125, EC 3.6.1.41). Catalysed by bis(5'-nucleosyl)-tetraphosphatase (symmetrical): WJ12_03970.
- AMP <=> Adenine. AMP + H2O <=> Adenine + D-Ribose 5-phosphate (R00182, EC 3.2.2.4). Catalysed by AMP nucleosidase: WJ12_24470.
- AMP <=> Adenosine. ATP + Adenosine <=> ADP + AMP (R00185, EC 2.7.1.20). Catalysed by adenosine kinase: WJ12_02625.
- Adenosine <=> Adenine. Adenosine + Orthophosphate <=> Adenine + alpha-D-Ribose 1-phosphate (R01561, EC 2.4.2.1). Catalysed by purine-nucleoside/S-methyl-5'-thioadenosine phosphorylase / adenosine deaminase: WJ12_08985; purine/pyrimidine-nucleoside phosphorylase: WJ12_28555.
- AMP <=> Adenine. AMP + Diphosphate <=> Adenine + 5-Phospho-alpha-D-ribose 1-diphosphate (R00190, EC 2.4.2.7). Catalysed by adenine phosphoribosyltransferase: WJ12_13985.
- 3',5'-Cyclic AMP <=> AMP. 3',5'-Cyclic AMP + H2O <=> AMP (R00191, EC 3.1.4.53). Catalysed by 3',5'-cyclic-AMP phosphodiesterase: WJ12_06010.
- dATP <=> dADP. dATP + Pyruvate <=> dADP + Phosphoenolpyruvate (R01138, EC 2.7.1.40). Catalysed by pyruvate kinase: WJ12_13170.
- dADP <=> dAMP. ATP + dAMP <=> ADP + dADP (R01547, EC 2.7.4.3). Catalysed by adenylate kinase: WJ12_12800.
- dAMP <=> Deoxyadenosine. dAMP + H2O <=> Deoxyadenosine + Orthophosphate (R02088, EC 3.1.3.5). Catalysed by 5'/3'-nucleotidase: WJ12_09140, WJ12_21750.
- S-Sulfanylglutathione <=> Sulfite. S-Sulfanylglutathione + Oxygen + H2O <=> Glutathione + Sulfite (R08678, EC 1.13.11.18). Catalysed by sulfur dioxygenase: WJ12_33245.
- Dimethyl sulfone <=> Methanesulfonic acid. Dimethyl sulfone + 2 Reduced FMN + 2 Oxygen <=> Methanesulfonic acid + Formaldehyde + 2 FMN + 2 H2O (R10203, EC 1.14.14.35). Catalysed by dimethylsulfone monooxygenase: WJ12_17985, WJ12_19015.
- Methanesulfonic acid <=> Sulfite. Methanesulfonic acid + Reduced FMN + Oxygen <=> FMN + Sulfite + H2O + Formaldehyde (R10206, EC 1.14.14.34, 1.14.14.5). Catalysed by FMN reductase: WJ12_17990, WJ12_19010, WJ12_32080; alkanesulfonate monooxygenase: WJ12_07735, WJ12_17955, WJ12_22775, WJ12_26755, WJ12_27860.
- L-Methionine <=> L-Methionine S-oxide. L-Methionine + Thioredoxin disulfide + H2O <=> L-Methionine S-oxide + Thioredoxin (R02025, EC 1.8.4.14). Catalysed by L-methionine (R)-S-oxide reductase: WJ12_05650.
- Cob(I)yrinate a,c diamide <=> Adenosyl cobyrinate a,c diamide. Cob(I)yrinate a,c diamide + ATP <=> Adenosyl cobyrinate a,c diamide + Triphosphate (R05220, EC 2.5.1.17). Catalysed by cob(I)alamin adenosyltransferase: WJ12_03285; cob(I)alamin adenosyltransferase: WJ12_08180.
